Fatty acid oxidation in Salmonella enterica subsp enterica serovar Enteritidis str 648905 5 18
Subsystem of AGORA2 Salmonella enterica subsp enterica serovar Enteritidis str 648905 5 18, a genome-scale metabolic model of Salmonella enterica subsp enterica serovar Enteritidis str 648905 5 18, version 2.01. It holds 21 reactions and 21 genes.

1. acetyl-CoA C-acyltransferase (butanoyl-CoA) (r), EC 2.3.1.16
   Acetyl-CoA + Butanoyl-CoA ⇌ 3-Oxohexanoyl-CoA + CoA  (cytosol)
   Genes: (WP_001248128.1 or SEEE5518_RS27215 or SEEE5518_RS37310 or WP_000438783.1) or (SEEE5518_RS37310 or WP_000665980.1 or SEEE5518_RS27215 or SEEE5518_RS35615)

2. acetyl-CoA C-acyltransferase (hexanoyl-CoA) (r), EC 2.3.1.16
   Acetyl-CoA + Hexanoyl-CoA (n-C6:0CoA) ⇌ 3-Oxooctanoyl-CoA + CoA  (cytosol)
   Genes: SEEE5518_RS27215 or WP_001248128.1 or SEEE5518_RS37310 or WP_000438783.1

3. acetyl-CoA C-acyltransferase (octanoyl-CoA) (r), EC 2.3.1.16
   Acetyl-CoA + Octanoyl-CoA (n-C8:0CoA) ⇌ 3-Oxodecanoyl-CoA + CoA  (cytosol)
   Genes: SEEE5518_RS37310 or WP_000438783.1 or SEEE5518_RS27215 or WP_001248128.1

4. acetyl-CoA C-acyltransferase (decanoyl-CoA) (r), EC 2.3.1.16
   Acetyl-CoA + Decanoyl-CoA (n-C10:0CoA) ⇌ 3-Oxododecanoyl-CoA + CoA  (cytosol)
   Genes: SEEE5518_RS27215 or WP_001248128.1 or WP_000438783.1 or SEEE5518_RS37310

5. acetyl-CoA C-acyltransferase (dodecanoyl-CoA) (r), EC 2.3.1.16
   Acetyl-CoA + Dodecanoyl-CoA (n-C12:0CoA) ⇌ 3-Oxotetradecanoyl-CoA + CoA  (cytosol)
   Genes: SEEE5518_RS27215 or WP_001248128.1 or WP_000438783.1 or SEEE5518_RS37310

6. acetyl-CoA C-acyltransferase (tetradecanoyl-CoA) (r), EC 2.3.1.16
   Acetyl-CoA + Tetradecanoyl-CoA (n-C14:0CoA) ⇌ 3-oxopalmitoyl-CoA(4-) + CoA  (cytosol)
   Genes: SEEE5518_RS37310 or WP_000438783.1 or SEEE5518_RS27215 or WP_001248128.1

7. O-Acylcarnitine acylhydrolase
   H2O + O-Acylcarnitine ⇌ R total + L-Carnitine + H+  (cytosol)
   Genes: WP_000815468.1 or SEEE5518_RS30555

8. crotonobetainyl-CoA: carnitine CoA transferase, EC 2.8.3.21
   L-Carnitine + crotonobetainyl-CoA ⇌ L-Carnitinyl-CoA + crotonobetaine  (cytosol)
   Genes: SEEE5518_RS26190

9. Butyrobetainyl-CoA conversion to crotonobetainyl-CoA
   gamma-butyrobetainyl-CoA + NAD+ ⇌ crotonobetainyl-CoA + H+ + NADH  (cytosol)

10. Acylcoa Hydrolase, Cis, Cis-11, 14-Eicosadienoyl Coenzyme A
   cis,cis-11,14-eicosadienoyl-CoA + H2O → CoA + Cis,Cis-11,14-Eicosadienoic Acid + H+  (cytosol)
   Genes: SEEE5518_RS28115 or WP_000425484.1

11. (13Z,16Z)-Docosadi-13,16-enoyl-CoA hydrolase
   (13Z,16Z)-Docosadi-13,16-enoyl-CoA + H2O ⇌ CoA + 13,16-Docosadienoic acid + 2 H+  (cytosol)
   Genes: WP_000425484.1 or SEEE5518_RS28115

12. fatty-acyl-ACP hydrolase, EC 3.1.2.21
   H2O + Octanoyl-ACP (n-C8:0ACP) → acyl carrier protein + H+ + octanoate (n-C8:0)  (cytosol)
   Genes: WP_000425484.1 or SEEE5518_RS28115

13. Acetyl Coenzyme A Acp Transacylase, EC 2.3.1.38
   acyl carrier protein + Acetyl-CoA ⇌ Acetyl-ACP + CoA  (cytosol)
   Genes: SEEE5518_RS32160 and SEEE5518_RS32140

14. fatty-acyl-ACP hydrolase
   Decanoyl-ACP (n-C10:0ACP) + H2O ⇌ acyl carrier protein + caprate + H+  (cytosol)
   Genes: WP_000425484.1 or SEEE5518_RS28115

15. Malonyl Coenzyme A-Acp Transacylase, EC 2.3.1.85
   acyl carrier protein + Malonyl-CoA ⇌ CoA + Malonyl-[acyl-carrier protein]  (cytosol)
   Genes: SEEE5518_RS32155 or WP_000191342.1

16. (3S)-3-Hydroxyacyl-CoA:NAD+ oxidoreductase
   (S)-3-Hydroxyacyl-CoA + NAD+ ⇌ 3-Oxoacyl-CoA + H+ + NADH  (cytosol)
   Genes: SEEE5518_RS27220 or SEEE5518_RS37305

17. Palmitoyl Coenzyme A Hydrolase, EC 3.1.2.2
   clupanodonyl CoA + H2O → clupanodonic acid + CoA + H+  (cytosol)
   Genes: WP_000425484.1 or SEEE5518_RS28115

18. Palmitoyl Coenzyme A Hydrolase, EC 3.1.2.2
   11Z,14Z,17Z-Eicosatrienoyl Coenzyme A + H2O → 11,14,17-Eicosatrienoic acid + CoA + H+  (cytosol)
   Genes: WP_000425484.1 or SEEE5518_RS28115

19. Palmitoyl Coenzyme A Hydrolase, EC 3.1.2.2
   adrenyl coenzyme A + H2O → adrenic acid + CoA + H+  (cytosol)
   Genes: WP_000425484.1 or SEEE5518_RS28115

20. Palmitoyl-CoA:retinol O-acyltransferase
   O2 + Palmitoyl-CoA (n-C16:0CoA) + All-trans-Retinol → Retinyl Palmitate + CoA + H2O  (cytosol)
   Genes: WP_000582935.1 or WP_000086692.1 or SEEE5518_RS27870

21. (5-Glutamyl)-Peptide:Amino-Acid 5-Glutamyltransferase Arachidonic Acid Metabolism, EC 3.4.19.14
   H2O + leukotriene C4(2-) ⇌ L-glutamate + Leukotriene D4  (cytosol)
   Genes: WP_001113059.1

Genes: WP_001248128.1, SEEE5518_RS27215, SEEE5518_RS37310, WP_000438783.1, WP_000665980.1, SEEE5518_RS35615, WP_000815468.1, SEEE5518_RS30555, SEEE5518_RS32160, SEEE5518_RS32140, SEEE5518_RS28115, WP_000425484.1, SEEE5518_RS26190, SEEE5518_RS27220, SEEE5518_RS37305, SEEE5518_RS32155, WP_000191342.1, WP_000582935.1, WP_000086692.1, SEEE5518_RS27870, WP_001113059.1